# Metabolic pathways - Mesorhizobium sp. AR10 (part 4 of 6)
KEGG pathway mesu01100
Organism: Mesorhizobium sp. AR10 (Prokaryotes > Bacteria > Alphaproteobacteria > Mesorhizobium)
The steps and any description are KEGG's general ones. This genome's genes are matched to them by orthology.
Only part of this genome's gene assignments is listed here.

[Further reactions]
Cobalt-dihydro-precorrin 6 <=> Cobalt-precorrin 7. Cobalt-dihydro-precorrin 6 + S-Adenosyl-L-methionine <=> Cobalt-precorrin 7 + S-Adenosyl-L-homocysteine + CO2 (R07774, EC 2.1.1.196). Catalysed by precorrin-6B C5,15-methyltransferase / cobalt-precorrin-6B C5,C15-methyltransferase: cbiE.
Cobalt-precorrin 7 <=> Cobalt-precorrin 8. Cobalt-precorrin 7 + S-Adenosyl-L-methionine <=> Cobalt-precorrin 8 + S-Adenosyl-L-homocysteine (R07775, EC 2.1.1.289). Catalysed by precorrin-6B C5,15-methyltransferase / cobalt-precorrin-6B C5,C15-methyltransferase: cbiE.
Glutarate <=> Glutaryl-CoA. Glutarate + Succinyl-CoA <=> Glutaryl-CoA + Succinate (R13035, EC 2.8.3.-). Catalysed by glutaryl-CoA transferase: LHFGNBLO_003094.
Glutaryl-CoA <=> Crotonoyl-CoA. Glutaryl-CoA + Electron-transferring flavoprotein <=> Crotonoyl-CoA + Reduced electron-transferring flavoprotein + CO2 (R02488, EC 1.3.8.6). Catalysed by glutaryl-CoA dehydrogenase: LHFGNBLO_000125.
L-Serine <=> Hydroxypyruvate. L-Serine + Glyoxylate <=> Hydroxypyruvate + Glycine (R00588, EC 2.6.1.45). Catalysed by alanine-glyoxylate transaminase / serine-glyoxylate transaminase / serine-pyruvate transaminase: LHFGNBLO_003311.
(S)-Malate <=> L-Malyl-CoA. ATP + (S)-Malate + CoA <=> ADP + Orthophosphate + L-Malyl-CoA (R01256, EC 6.2.1.9). Catalysed by malate-CoA ligase subunit alpha: sucD (LHFGNBLO_003308).
alpha-D-Glucose 6-phosphate <=> beta-D-Glucose 6-phosphate (R02739, EC 5.3.1.9). Catalysed by glucose-6-phosphate isomerase: pgi.
2-Phosphoglycolate <=> Glycolate. 2-Phosphoglycolate + H2O <=> Glycolate + Orthophosphate (R01334, EC 3.1.3.18). Catalysed by phosphoglycolate phosphatase: LHFGNBLO_003977.
Glycolate + Oxygen <=> Glyoxylate + Hydrogen peroxide (R00475, EC 1.1.3.15). Catalysed by glycolate dehydrogenase iron-sulfur subunit: glcF (LHFGNBLO_005779).
Glyoxylate + L-Glutamate <=> 2-Oxoglutarate + Glycine. Glycine + 2-Oxoglutarate <=> Glyoxylate + L-Glutamate (R00372, EC 2.6.1.44). Catalysed by alanine-glyoxylate transaminase / serine-glyoxylate transaminase / serine-pyruvate transaminase: LHFGNBLO_003311.
Glyoxylate <=> Glycine. L-Alanine + Glyoxylate <=> Pyruvate + Glycine (R00369, EC 2.6.1.44). Catalysed by alanine-glyoxylate transaminase / serine-glyoxylate transaminase / serine-pyruvate transaminase: LHFGNBLO_003311.
GTP <=> 2,5-Diamino-6-(5-phospho-D-ribosylamino)pyrimidin-4(3H)-one. GTP + 4 H2O <=> Formate + 2,5-Diamino-6-(5-phospho-D-ribosylamino)pyrimidin-4(3H)-one + 2 Orthophosphate (R00425, EC 3.5.4.25). Catalysed by 3,4-dihydroxy 2-butanone 4-phosphate synthase / GTP cyclohydrolase II: ribB (LHFGNBLO_005433).
2,5-Diamino-6-(5-phospho-D-ribosylamino)pyrimidin-4(3H)-one <=> 5-Amino-6-(5'-phosphoribosylamino)uracil. 2,5-Diamino-6-(5-phospho-D-ribosylamino)pyrimidin-4(3H)-one + H2O <=> 5-Amino-6-(5'-phosphoribosylamino)uracil + Ammonia (R03459, EC 3.5.4.26). Catalysed by diaminohydroxyphosphoribosylaminopyrimidine deaminase / 5-amino-6-(5-phosphoribosylamino)uracil reductase: ribD (LHFGNBLO_004357).
5-Amino-6-(5'-phosphoribosylamino)uracil <=> 5-Amino-6-(5'-phospho-D-ribitylamino)uracil. 5-Amino-6-(5'-phospho-D-ribitylamino)uracil + NADP+ <=> 5-Amino-6-(5'-phosphoribosylamino)uracil + NADPH + H+ (R03458, EC 1.1.1.193). Catalysed by diaminohydroxyphosphoribosylaminopyrimidine deaminase / 5-amino-6-(5-phosphoribosylamino)uracil reductase: ribD.
D-Ribulose 5-phosphate <=> L-3,4-Dihydroxybutan-2-one 4-phosphate. D-Ribulose 5-phosphate <=> L-3,4-Dihydroxybutan-2-one 4-phosphate + Formate (R07281, EC 4.1.99.12). Catalysed by 3,4-dihydroxy 2-butanone 4-phosphate synthase / GTP cyclohydrolase II: ribB.
Aminoimidazole ribotide <=> 4-Amino-2-methyl-5-(phosphooxymethyl)pyrimidine. Aminoimidazole ribotide + S-Adenosyl-L-methionine <=> 4-Amino-2-methyl-5-(phosphooxymethyl)pyrimidine + 5'-Deoxyadenosine + L-Methionine + Formate + CO (R03472, EC 4.1.99.17). Catalysed by phosphomethylpyrimidine synthase: thiC (LHFGNBLO_006473).
Demethylmenaquinol <=> Menaquinol. Demethylmenaquinol + S-Adenosyl-L-methionine <=> Menaquinol + S-Adenosyl-L-homocysteine (R09736, EC 2.1.1.163). Catalysed by demethylmenaquinone methyltransferase / 2-methoxy-6-polyprenyl-1,4-benzoquinol methylase: ubiE (LHFGNBLO_002080).
4-Hydroxybenzoate + all-trans-Polyprenyl diphosphate <=> 4-Hydroxy-3-polyprenylbenzoate. all-trans-Polyprenyl diphosphate + 4-Hydroxybenzoate <=> 4-Hydroxy-3-polyprenylbenzoate + Diphosphate (R05000, EC 2.5.1.39). Catalysed by 4-hydroxybenzoate polyprenyltransferase: ubiA (LHFGNBLO_005448).
2-Polyprenyl-6-hydroxyphenol <=> 2-Polyprenyl-6-methoxyphenol. 2-Polyprenyl-6-hydroxyphenol + S-Adenosyl-L-methionine <=> 2-Polyprenyl-6-methoxyphenol + S-Adenosyl-L-homocysteine (R08769, EC 2.1.1.222). Catalysed by 2-polyprenyl-6-hydroxyphenyl methylase / 3-demethylubiquinone-9 3-methyltransferase: ubiG (LHFGNBLO_001805).
2-Methoxy-6-all-trans-polyprenyl-1,4-benzoquinol <=> 5-Methoxy-2-methyl-3-(all-trans-polyprenyl)benzene-1,4-diol. S-Adenosyl-L-methionine + 2-Methoxy-6-all-trans-polyprenyl-1,4-benzoquinol <=> S-Adenosyl-L-homocysteine + 5-Methoxy-2-methyl-3-(all-trans-polyprenyl)benzene-1,4-diol (R09737, EC 2.1.1.201). Catalysed by demethylmenaquinone methyltransferase / 2-methoxy-6-polyprenyl-1,4-benzoquinol methylase: ubiE.
3-Demethylubiquinol <=> Ubiquinol. S-Adenosyl-L-methionine + 3-Demethylubiquinol <=> S-Adenosyl-L-homocysteine + Ubiquinol (R12657, EC 2.1.1.64). Catalysed by 2-polyprenyl-6-hydroxyphenyl methylase / 3-demethylubiquinone-9 3-methyltransferase: ubiG.
D-Xylulose <=> D-Xylulose 5-phosphate. ATP + D-Xylulose <=> ADP + D-Xylulose 5-phosphate (R01639, EC 2.7.1.17). Catalysed by xylulokinase: xylB (LHFGNBLO_000620).
L-Homocysteine <=> L-Methionine. 5-Methyltetrahydrofolate + L-Homocysteine <=> Tetrahydrofolate + L-Methionine (R00946, EC 2.1.1.13). Catalysed by 5-methyltetrahydrofolate--homocysteine methyltransferase: bmt (LHFGNBLO_003380).
trans-Cinnamate <=> cis-3-(3-Carboxyethenyl)-3,5-cyclohexadiene-1,2-diol. trans-Cinnamate + Oxygen + NADH + H+ <=> cis-3-(3-Carboxyethenyl)-3,5-cyclohexadiene-1,2-diol + NAD+ (R06783, EC 1.14.12.19). Catalysed by 3-phenylpropionate/trans-cinnamate dioxygenase ferredoxin component: LHFGNBLO_002498.
5-Carboxy-2-pentenoyl-CoA <=> (3S)-3-Hydroxyadipyl-CoA. 5-Carboxy-2-pentenoyl-CoA + H2O <=> (3S)-3-Hydroxyadipyl-CoA (R06942, EC 4.2.1.17). Catalysed by enoyl-CoA hydratase: LHFGNBLO_000270; 3-hydroxyacyl-CoA dehydrogenase / enoyl-CoA hydratase / 3-hydroxybutyryl-CoA epimerase: LHFGNBLO_000235.
(3S)-3-Hydroxyadipyl-CoA <=> 3-Oxoadipyl-CoA. (3S)-3-Hydroxyadipyl-CoA + NAD+ <=> 3-Oxoadipyl-CoA + NADH + H+ (R06941, EC 1.1.1.35). Catalysed by 3-hydroxyacyl-CoA dehydrogenase / enoyl-CoA hydratase / 3-hydroxybutyryl-CoA epimerase: LHFGNBLO_000235.
Coproporphyrin III <=> Fe-coproporphyrin III. Fe-coproporphyrin III + 2 H+ <=> Coproporphyrin III + Fe2+ (R11329, EC 4.99.1.9). Catalysed by protoporphyrin/coproporphyrin ferrochelatase: hemH.
3-Hydroxy-L-kynurenine <=> 3-Hydroxyanthranilate. 3-Hydroxy-L-kynurenine + H2O <=> 3-Hydroxyanthranilate + L-Alanine (R02668, EC 3.7.1.3). Catalysed by kynureninase: kynU (LHFGNBLO_004034).
Quinolinate <=> Nicotinate D-ribonucleotide. Nicotinate D-ribonucleotide + Diphosphate + CO2 <=> Quinolinate + 5-Phospho-alpha-D-ribose 1-diphosphate (R03348, EC 2.4.2.19). Catalysed by nicotinate-nucleotide pyrophosphorylase (carboxylating): nadC (LHFGNBLO_006509).
Glycine <=> Iminoglycine. Glycine + Oxygen <=> Iminoglycine + Hydrogen peroxide (R07463, EC 1.4.3.19). Catalysed by glycine oxidase: thiO (LHFGNBLO_006472).
4-Methyl-2-oxopentanoate + Thiamin diphosphate <=> 3-Methyl-1-hydroxybutyl-ThPP + CO2 (R07601, EC 1.2.4.4). Catalysed by 2-oxoisovalerate dehydrogenase E1 component subunit beta: LHFGNBLO_001048.
3-Methyl-1-hydroxybutyl-ThPP + Enzyme N6-(lipoyl)lysine <=> [Dihydrolipoyllysine-residue (2-methylpropanoyl)transferase] S-(3-methylbutanoyl)dihydrolipoyllysine + Thiamin diphosphate (R07602, EC 1.2.4.4). Catalysed by 2-oxoisovalerate dehydrogenase E1 component subunit beta: LHFGNBLO_001048.
3-Methylbutanoyl-CoA <=> 3-Methylcrotonyl-CoA. 3-Methylbutanoyl-CoA + FAD <=> 3-Methylcrotonyl-CoA + FADH2 (R04095, EC 1.3.8.7). Catalysed by acyl-CoA dehydrogenase: LHFGNBLO_000628.
D-Mannose 6-phosphate <=> D-Mannose 1-phosphate (R01818, EC 5.4.2.8). Catalysed by phosphomannomutase / phosphoglucomutase: LHFGNBLO_005321.
D-Glyceraldehyde 3-phosphate + Pyruvate <=> 1-Deoxy-D-xylulose 5-phosphate. Pyruvate + D-Glyceraldehyde 3-phosphate <=> 1-Deoxy-D-xylulose 5-phosphate + CO2 (R05636, EC 2.2.1.7). Catalysed by 1-deoxy-D-xylulose-5-phosphate synthase: dxs (LHFGNBLO_005425).
2-C-Methyl-D-erythritol 2,4-cyclodiphosphate <=> 1-Hydroxy-2-methyl-2-butenyl 4-diphosphate. 2-C-Methyl-D-erythritol 2,4-cyclodiphosphate + 2 Reduced ferredoxin <=> 1-Hydroxy-2-methyl-2-butenyl 4-diphosphate + H2O + 2 Oxidized ferredoxin (R08689, EC 1.17.7.1). Catalysed by (E)-4-hydroxy-3-methylbut-2-enyl-diphosphate synthase: ispG (LHFGNBLO_001535).
2-C-Methyl-D-erythritol 2,4-cyclodiphosphate <=> 1-Hydroxy-2-methyl-2-butenyl 4-diphosphate. 1-Hydroxy-2-methyl-2-butenyl 4-diphosphate + H2O + Oxidized flavodoxin <=> 2-C-Methyl-D-erythritol 2,4-cyclodiphosphate + Reduced flavodoxin (R10859, EC 1.17.7.3). Catalysed by (E)-4-hydroxy-3-methylbut-2-enyl-diphosphate synthase: ispG.
1-Hydroxy-2-methyl-2-butenyl 4-diphosphate <=> Isopentenyl diphosphate. 1-Hydroxy-2-methyl-2-butenyl 4-diphosphate + 2 Reduced ferredoxin + 2 H+ <=> Isopentenyl diphosphate + 2 Oxidized ferredoxin + H2O (R05884, EC 1.17.7.4). Catalysed by 4-hydroxy-3-methylbut-2-en-1-yl diphosphate reductase: ispH (LHFGNBLO_005407).
Oxaloacetate <=> L-Aspartate. L-Aspartate + 2-Oxoglutarate <=> Oxaloacetate + L-Glutamate (R00355, EC 2.6.1.1). Catalysed by aspartate aminotransferase: LHFGNBLO_006297; aspartate aminotransferase: LHFGNBLO_003930.
Glycine <=> 5-Aminolevulinate. Succinyl-CoA + Glycine <=> 5-Aminolevulinate + CoA + CO2 (R00830, EC 2.3.1.37). Catalysed by 5-aminolevulinate synthase: hemA (LHFGNBLO_000192).
N-Acetyl-L-citrulline <=> L-Citrulline. N-Acetyl-L-citrulline + H2O <=> Acetate + L-Citrulline (R09107, EC 3.5.1.16). Catalysed by acetylornithine deacetylase: LHFGNBLO_003557.
Anthraniloyl-CoA <=> 2-Methylquinolin-4-ol. Anthraniloyl-CoA + 2 Malonyl-CoA <=> 2-Methylquinolin-4-ol + 3 CO2 + 3 CoA (R12049, EC 2.3.1.-). Catalysed by acyl carrier protein: LHFGNBLO_005125.
Indoleglycerol phosphate <=> Indole. Indoleglycerol phosphate <=> Indole + D-Glyceraldehyde 3-phosphate (R02340, EC 4.2.1.20). Catalysed by tryptophan synthase alpha chain: trpA (LHFGNBLO_000819).
Nitrogen <=> Ammonia. 16 ATP + Nitrogen + 8 Reduced ferredoxin + 8 H+ + 16 H2O <=> 16 Orthophosphate + 16 ADP + 8 Oxidized ferredoxin + 2 Ammonia + Hydrogen (R05185, EC 1.18.6.1). Catalysed by nitrogenase molybdenum-iron protein alpha chain: nifD (LHFGNBLO_006547); nitrogenase iron protein NifH: nifH (LHFGNBLO_006546).
Nitrite <=> Nitric oxide. Nitric oxide + H2O + Ferricytochrome c <=> Nitrite + Ferrocytochrome c + H+ (R00783, EC 1.7.2.1). Catalysed by nitrite reductase (NO-forming): nirK (LHFGNBLO_005716).
Nitrite <=> Nitric oxide. Nitric oxide + H2O + Oxidized azurin <=> Nitrite + Reduced azurin + H+ (R00785, EC 1.7.2.1). Catalysed by nitrite reductase (NO-forming): nirK.
Acetate <=> Acetyl-CoA. ATP + Acetate + CoA <=> AMP + Diphosphate + Acetyl-CoA (R00235, EC 6.2.1.1). Catalysed by acetyl-CoA synthetase: acs (LHFGNBLO_001301).
L-Gulonate <=> L-Gulono-1,4-lactone. L-Gulono-1,4-lactone + H2O <=> L-Gulonate (R02933, EC 3.1.1.17). Catalysed by gluconolactonase: LHFGNBLO_001127, LHFGNBLO_002943.
O-Phospho-4-hydroxy-L-threonine <=> 2-Amino-3-oxo-4-phosphonooxybutyrate. O-Phospho-4-hydroxy-L-threonine + NAD+ <=> 2-Amino-3-oxo-4-phosphonooxybutyrate + NADH + H+ (R05681, EC 1.1.1.262). Catalysed by 4-hydroxythreonine-4-phosphate dehydrogenase: pdxA (LHFGNBLO_005117).
2-Amino-3-oxo-4-phosphonooxybutyrate <=> 3-Amino-2-oxopropyl phosphate. 2-Amino-3-oxo-4-phosphonooxybutyrate <=> 3-Amino-2-oxopropyl phosphate + CO2 (R07406, EC 1.1.1.262). Catalysed by 4-hydroxythreonine-4-phosphate dehydrogenase: pdxA.
Pyridoxine phosphate <=> Pyridoxal phosphate. Pyridoxine phosphate + Oxygen <=> Hydrogen peroxide + Pyridoxal phosphate (R00278, EC 1.4.3.5). Catalysed by pyridoxamine 5'-phosphate oxidase: pdxH (LHFGNBLO_005440).
Phosphoenolpyruvate <=> 3-Phosphonopyruvate (R00661, EC 5.4.2.9). Catalysed by phosphoenolpyruvate phosphomutase: aepX (LHFGNBLO_006275).
Thiamin monophosphate <=> Thiamine. Thiamin monophosphate + H2O <=> Thiamine + Orthophosphate (R02135, EC 3.1.3.100). Catalysed by ribosome biogenesis GTPase / thiamine phosphate phosphatase: rsgA (LHFGNBLO_002032).
L-Tryptophan <=> Tryptamine. L-Tryptophan <=> Tryptamine + CO2 (R00685, EC 4.1.1.105, 4.1.1.28). Catalysed by aromatic-L-amino-acid/L-tryptophan decarboxylase: LHFGNBLO_002454, LHFGNBLO_004110.
2-trans,6-trans-Farnesal <=> Farnesoic acid. 2-trans,6-trans-Farnesal + NAD+ + H2O <=> Farnesoic acid + NADH + H+ (R08146, EC 1.2.1.3). Catalysed by aldehyde dehydrogenase (NAD+): LHFGNBLO_000650.
N-Carbamoyl-L-aspartate <=> (S)-Dihydroorotate. (S)-Dihydroorotate + H2O <=> N-Carbamoyl-L-aspartate (R01993, EC 3.5.2.3). Catalysed by dihydroorotase: pyrC (LHFGNBLO_006200).
Orotate + 5-Phospho-alpha-D-ribose 1-diphosphate <=> Orotidine 5'-phosphate. Orotidine 5'-phosphate + Diphosphate <=> Orotate + 5-Phospho-alpha-D-ribose 1-diphosphate (R01870, EC 2.4.2.10). Catalysed by orotate phosphoribosyltransferase: pyrE (LHFGNBLO_005212).
Orotidine 5'-phosphate <=> UMP. Orotidine 5'-phosphate <=> UMP + CO2 (R00965, EC 4.1.1.23). Catalysed by orotidine-5'-phosphate decarboxylase: pyrF (LHFGNBLO_000904).
7,8-Diaminononanoate <=> Dethiobiotin. ATP + 7,8-Diaminononanoate + CO2 <=> ADP + Orthophosphate + Dethiobiotin (R03182, EC 6.3.3.3). Catalysed by dethiobiotin synthetase: bioD (LHFGNBLO_006506).
Dethiobiotin <=> Biotin. Dethiobiotin + Sulfur donor + 2 S-Adenosyl-L-methionine + 2 e- + 2 H+ <=> Biotin + 2 L-Methionine + 2 5'-Deoxyadenosine (R01078, EC 2.8.1.6). Catalysed by biotin synthase: bioB (LHFGNBLO_006508).
5-Hydroxyisourate <=> 5-Hydroxy-2-oxo-4-ureido-2,5-dihydro-1H-imidazole-5-carboxylate. 5-Hydroxyisourate + H2O <=> 5-Hydroxy-2-oxo-4-ureido-2,5-dihydro-1H-imidazole-5-carboxylate (R06601, EC 3.5.2.17). Catalysed by 5-hydroxyisourate hydrolase: uraH (LHFGNBLO_000586).
(S)-Allantoin <=> Allantoate. (S)-Allantoin + H2O <=> Allantoate (R02425, EC 3.5.2.5). Catalysed by allantoinase: puuE (LHFGNBLO_000587).
Maleic acid <=> Fumarate (R01087, EC 5.2.1.1). Catalysed by maleate isomerase: LHFGNBLO_001012.
L-Threonine <=> 2-Oxobutanoate. L-Threonine <=> 2-Oxobutanoate + Ammonia (R00996, EC 4.3.1.19). Catalysed by threonine dehydratase: eutB, ilvA.
7,8-Dihydroneopterin 3'-triphosphate <=> 6-Pyruvoyltetrahydropterin. 7,8-Dihydroneopterin 3'-triphosphate <=> 6-Pyruvoyltetrahydropterin + Triphosphate (R04286, EC 4.2.3.12). Catalysed by 6-pyruvoyltetrahydropterin/6-carboxytetrahydropterin synthase: queD.
L-Tyrosine <=> Tyramine. L-Tyrosine <=> Tyramine + CO2 (R00736, EC 4.1.1.28). Catalysed by aromatic-L-amino-acid/L-tryptophan decarboxylase: LHFGNBLO_002454, LHFGNBLO_004110.
1-(2-Carboxyphenylamino)-1-deoxy-D-ribulose 5-phosphate <=> Indoleglycerol phosphate. 1-(2-Carboxyphenylamino)-1-deoxy-D-ribulose 5-phosphate <=> Indoleglycerol phosphate + CO2 + H2O (R03508, EC 4.1.1.48). Catalysed by indole-3-glycerol phosphate synthase: trpC (LHFGNBLO_004029).
Indoleglycerol phosphate <=> L-Tryptophan. L-Serine + Indoleglycerol phosphate <=> L-Tryptophan + D-Glyceraldehyde 3-phosphate + H2O (R02722, EC 4.2.1.20). Catalysed by tryptophan synthase alpha chain: trpA.
(2R)-3-Sulfolactate <=> 3-Sulfopyruvate. (2R)-3-Sulfolactate + NAD+ <=> 3-Sulfopyruvate + NADH + H+ (R07136, EC 1.1.1.37). Catalysed by malate dehydrogenase: mdh.
L-Arginine <=> L-Ornithine + Urea. L-Arginine + H2O <=> L-Ornithine + Urea (R00551, EC 3.5.3.1). Catalysed by arginase: LHFGNBLO_000795, rocF (LHFGNBLO_003600).
D-Glucuronate <=> D-Fructuronate (R01482, EC 5.3.1.12). Catalysed by glucuronate isomerase: uxaC (LHFGNBLO_001319).
L-Tyrosine <=> 3-(4-Hydroxyphenyl)pyruvate. L-Tyrosine + 2-Oxoglutarate <=> 3-(4-Hydroxyphenyl)pyruvate + L-Glutamate (R00734, EC 2.6.1.1). Catalysed by aspartate aminotransferase: LHFGNBLO_006297; aspartate aminotransferase: LHFGNBLO_003930.
Homogentisate <=> 4-Maleylacetoacetate. Homogentisate + Oxygen <=> 4-Maleylacetoacetate (R02519, EC 1.13.11.5). Catalysed by homogentisate 1,2-dioxygenase: hmgA (LHFGNBLO_004523).
4-Maleylacetoacetate <=> 4-Fumarylacetoacetate (R03181, EC 5.2.1.2). Catalysed by maleylacetoacetate isomerase: maiA (LHFGNBLO_003445).
Iminoaspartate <=> Quinolinate. Quinolinate + 2 H2O + Orthophosphate <=> Iminoaspartate + Glycerone phosphate (R04292, EC 2.5.1.72). Catalysed by quinolinate synthase: nadA (LHFGNBLO_006511).
O-Phospho-L-homoserine <=> L-Threonine. O-Phospho-L-homoserine + H2O <=> L-Threonine + Orthophosphate (R01466, EC 4.2.3.1). Catalysed by threonine synthase: thrC (LHFGNBLO_005394).
D-Galacturonate <=> D-Tagaturonate (R01983, EC 5.3.1.12). Catalysed by glucuronate isomerase: uxaC.
Acetoacetate <=> (R)-3-Hydroxybutanoate. (R)-3-Hydroxybutanoate + NAD+ <=> Acetoacetate + NADH + H+ (R01361, EC 1.1.1.30). Catalysed by 3-hydroxybutyrate dehydrogenase: LHFGNBLO_004429.
GTP <=> (8S)-3',8-Cyclo-7,8-dihydroguanosine 5'-triphosphate. GTP + S-Adenosyl-L-methionine + Reduced acceptor <=> (8S)-3',8-Cyclo-7,8-dihydroguanosine 5'-triphosphate + 5'-Deoxyadenosine + L-Methionine + Acceptor (R09394, EC 4.1.99.22). Catalysed by GTP 3',8-cyclase: moaA (LHFGNBLO_003993).
(8S)-3',8-Cyclo-7,8-dihydroguanosine 5'-triphosphate <=> Precursor Z. (8S)-3',8-Cyclo-7,8-dihydroguanosine 5'-triphosphate + H2O <=> Precursor Z + Diphosphate (R11372, EC 4.6.1.17). Catalysed by cyclic pyranopterin monophosphate synthase: moaC (LHFGNBLO_004030).
Molybdopterin <=> Adenylated molybdopterin. ATP + Molybdopterin <=> Diphosphate + Adenylated molybdopterin (R09726, EC 2.7.7.75). Catalysed by molybdopterin adenylyltransferase: moaB (LHFGNBLO_005469).
3-Aminopropanal <=> beta-Alanine. 3-Aminopropanal + NAD+ + H2O <=> beta-Alanine + NADH + H+ (R00904, EC 1.2.1.3). Catalysed by aldehyde dehydrogenase (NAD+): LHFGNBLO_000650.
8-Amino-7-(carboxyamino)nonanoate <=> Dethiobiotin. 8-Amino-7-(carboxyamino)nonanoate + ATP <=> Dethiobiotin + ADP + Orthophosphate (R12934, EC 6.3.3.3). Catalysed by dethiobiotin synthetase: bioD.
GDP-mannose <=> GDP-4-dehydro-6-deoxy-D-mannose. GDP-mannose <=> GDP-4-dehydro-6-deoxy-D-mannose + H2O (R00888, EC 4.2.1.47). Catalysed by GDPmannose 4,6-dehydratase: gmd (LHFGNBLO_005357).
S,S-Dimethyl-beta-propiothetin <=> Dimethyl sulfide + Acrylic acid (R02574, EC 4.4.1.3). Catalysed by dimethylpropiothetin dethiomethylase: LHFGNBLO_003395.
1D-myo-Inositol 3-phosphate <=> myo-Inositol. 1D-myo-Inositol 3-phosphate + H2O <=> myo-Inositol + Orthophosphate (R01187, EC 3.1.3.25). Catalysed by myo-inositol-1(or 4)-monophosphatase: LHFGNBLO_001449.
Glycerone <=> Glycerone phosphate. ATP + Glycerone <=> ADP + Glycerone phosphate (R01011, EC 2.7.1.29). Catalysed by glycerone kinase: LHFGNBLO_000465.
Agmatine <=> Putrescine. Agmatine + H2O <=> Putrescine + Urea (R01157, EC 3.5.3.11). Catalysed by agmatinase: LHFGNBLO_001544, LHFGNBLO_002036, speB (LHFGNBLO_004321).
D-Arabinose 5-phosphate <=> 3-Deoxy-D-manno-octulosonate 8-phosphate. 3-Deoxy-D-manno-octulosonate 8-phosphate + Orthophosphate <=> Phosphoenolpyruvate + D-Arabinose 5-phosphate + H2O (R03254, EC 2.5.1.55). Catalysed by 2-dehydro-3-deoxyphosphooctonate aldolase (KDO 8-P synthase): kdsA (LHFGNBLO_003905).
5-Hydroxy-L-tryptophan <=> Serotonin. 5-Hydroxy-L-tryptophan <=> Serotonin + CO2 (R02701, EC 4.1.1.28). Catalysed by aromatic-L-amino-acid/L-tryptophan decarboxylase: LHFGNBLO_002454, LHFGNBLO_004110.
3,4-Dihydroxy-L-phenylalanine <=> Dopamine. 3,4-Dihydroxy-L-phenylalanine <=> Dopamine + CO2 (R02080, EC 4.1.1.28). Catalysed by aromatic-L-amino-acid/L-tryptophan decarboxylase: LHFGNBLO_002454, LHFGNBLO_004110.
Sulfate <=> Adenylyl sulfate. ATP + Sulfate <=> Diphosphate + Adenylyl sulfate (R00529, EC 2.7.7.4). Catalysed by bifunctional enzyme CysN/CysC: cysN (LHFGNBLO_005345), cysN (LHFGNBLO_006535); sulfate adenylyltransferase subunit 2: cysD (LHFGNBLO_005346), cysD (LHFGNBLO_006534).
Adenylyl sulfate <=> 3'-Phosphoadenylyl sulfate. ATP + Adenylyl sulfate <=> ADP + 3'-Phosphoadenylyl sulfate (R00509, EC 2.7.1.25). Catalysed by bifunctional enzyme CysN/CysC: cysN.
UDP-alpha-D-galactose <=> UDP-glucose. UDP-glucose <=> UDP-alpha-D-galactose (R00291, EC 5.1.3.2). Catalysed by UDP-glucose 4-epimerase: galE (LHFGNBLO_000191).
2-Oxo-2,3-dihydrofuran-5-acetate <=> 3-Oxoadipate. 2-Oxo-2,3-dihydrofuran-5-acetate + H2O <=> 3-Oxoadipate (R02991, EC 3.1.1.24). Catalysed by 3-oxoadipate enol-lactonase: pcaD (LHFGNBLO_002990).
2,5-Dioxopentanoate <=> 2-Oxoglutarate. 2,5-Dioxopentanoate + NADP+ + H2O <=> 2-Oxoglutarate + NADPH + H+ (R00264, EC 1.2.1.3). Catalysed by aldehyde dehydrogenase (NAD+): LHFGNBLO_000650.
(S)-1-Pyrroline-5-carboxylate <=> L-Proline. L-Proline + NAD+ <=> (S)-1-Pyrroline-5-carboxylate + NADH + H+ (R01248, EC 1.5.1.2). Catalysed by pyrroline-5-carboxylate reductase: proC.
L-Aspartate 4-semialdehyde <=> L-Aspartate. L-Aspartate 4-semialdehyde + NAD+ + H2O <=> L-Aspartate + NADH + H+ (R09805, EC 1.2.1.-). Catalysed by aspartate-semialdehyde dehydrogenase: LHFGNBLO_002922.
D-glycero-alpha-D-manno-Heptose 1,7-bisphosphate <=> D-glycero-alpha-D-manno-Heptose 1-phosphate. D-glycero-alpha-D-manno-Heptose 1,7-bisphosphate + H2O <=> D-glycero-alpha-D-manno-Heptose 1-phosphate + Orthophosphate (R09771, EC 3.1.3.83). Catalysed by D-glycero-D-manno-heptose 1,7-bisphosphate phosphatase: LHFGNBLO_002635.
3-(Methylthio)propanoate <=> 3-(Methylthio)propanoyl-CoA. ATP + 3-(Methylthio)propanoate + CoA <=> AMP + Diphosphate + 3-(Methylthio)propanoyl-CoA (R10820, EC 6.2.1.44). Catalysed by 3-(methylthio)propionyl---CoA ligase: LHFGNBLO_005377.
N-Acetylmuramate <=> N-Acetylmuramic acid alpha-1-phosphate. N-Acetylmuramate + ATP <=> N-Acetylmuramic acid alpha-1-phosphate + ADP (R11024, EC 2.7.1.221). Catalysed by N-acetylmuramate 1-kinase: tsaE (LHFGNBLO_000810).
Phenylpyruvate <=> L-Phenylalanine. L-Phenylalanine + 2-Oxoglutarate <=> Phenylpyruvate + L-Glutamate (R00694, EC 2.6.1.1). Catalysed by aspartate aminotransferase: LHFGNBLO_006297; aspartate aminotransferase: LHFGNBLO_003930.
Prephenate <=> 3-(4-Hydroxyphenyl)pyruvate. Prephenate + NAD+ <=> 3-(4-Hydroxyphenyl)pyruvate + CO2 + NADH + H+ (R01728, EC 1.3.1.12). Catalysed by cyclohexadieny/prephenate dehydrogenase: LHFGNBLO_001730.
L-Arogenate <=> L-Tyrosine. L-Arogenate + NAD+ <=> L-Tyrosine + CO2 + NADH + H+ (R00732, EC 1.3.1.43). Catalysed by cyclohexadieny/prephenate dehydrogenase: LHFGNBLO_001730.
alpha-D-Glucose 6-phosphate <=> D-Glucose 1-phosphate. D-Glucose 1-phosphate <=> alpha-D-Glucose 6-phosphate (R00959, EC 5.4.2.2). Catalysed by phosphomannomutase / phosphoglucomutase: LHFGNBLO_005321.
UDP-glucuronate <=> UDP-D-xylose. UDP-glucuronate <=> UDP-D-xylose + CO2 (R01384, EC 4.1.1.35). Catalysed by UDP-glucuronate decarboxylase: LHFGNBLO_000684.
N-Acylsphingosine <=> Glucosylceramide. UDP-glucose + N-Acylsphingosine <=> UDP + Glucosylceramide (R01497, EC 2.4.1.80). Catalysed by ceramide glucosyltransferase: LHFGNBLO_000216.
Starch <=> D-Glucose 1-phosphate. Starch + Orthophosphate <=> Amylose + D-Glucose 1-phosphate (R02111, EC 2.4.1.1). Catalysed by glycogen debranching enzyme: glgX (LHFGNBLO_005329).
D-Glucose 1-phosphate <=> D-Glucose 6-phosphate (R08639, EC 5.4.2.2). Catalysed by phosphomannomutase / phosphoglucomutase: LHFGNBLO_005321.
UDP-glucuronate <=> UDP-D-galacturonate (R01385, EC 5.1.3.6). Catalysed by UDP-glucuronate 4-epimerase: LHFGNBLO_005385.
Hexadecanoic acid <=> Palmitoyl-CoA. ATP + Hexadecanoic acid + CoA <=> AMP + Palmitoyl-CoA + Diphosphate (R01280, EC 6.2.1.3). Catalysed by long-chain-fatty-acid---CoA ligase: LHFGNBLO_000384.
Ubiquinone + NADH + H+ => Ubiquinol + NAD+. Ubiquinone + NADH + H+ + 4 H+ <=> Ubiquinol + NAD+ + 4 H+ (R11945, EC 7.1.1.2). Catalysed by NADH-quinone oxidoreductase subunit E: LHFGNBLO_003282; NADH-quinone oxidoreductase subunit F: nuoF (LHFGNBLO_003284); NADH-quinone oxidoreductase subunit G: nuoG (LHFGNBLO_003286); NADH-quinone oxidoreductase subunit H: nuoH (LHFGNBLO_003287); NADH-quinone oxidoreductase subunit I: nuoI (LHFGNBLO_003288); NADH-quinone oxidoreductase subunit K: nuoK (LHFGNBLO_003290); NADH-quinone oxidoreductase subunit L: nuoL (LHFGNBLO_003291); NADH-quinone oxidoreductase subunit N: nuoN (LHFGNBLO_003293).
D-Ribose 5-phosphate <=> 5-Phospho-alpha-D-ribose 1-diphosphate. ATP + D-Ribose 5-phosphate <=> AMP + 5-Phospho-alpha-D-ribose 1-diphosphate (R01049, EC 2.7.6.1). Catalysed by ribose-phosphate pyrophosphokinase: LHFGNBLO_002504.
2-Oxoadipate <=> Glutaryl-CoA. 2-Oxoadipate + CoA + NAD+ <=> Glutaryl-CoA + CO2 + NADH + H+ (R01933, EC 1.2.1.-). Catalysed by dihydrolipoyl dehydrogenase: lpdA; 2-oxoglutarate dehydrogenase E2 component (dihydrolipoamide succinyltransferase): odhB.
Malonyl-[acyl-carrier protein] + Hexadecanoyl-[acp] <=> 3-Oxostearoyl-[acp]. Hexadecanoyl-[acp] + Malonyl-[acyl-carrier protein] <=> 3-Oxostearoyl-[acp] + Acyl-carrier protein + CO2 (R07762, EC 2.3.1.41). Catalysed by 3-oxoacyl-[acyl-carrier-protein] synthase I: fabB.
3-Oxostearoyl-[acp] <=> (3R)-3-Hydroxyoctadecanoyl-[acyl-carrier protein]. 3-Oxostearoyl-[acp] + NADPH + H+ <=> (3R)-3-Hydroxyoctadecanoyl-[acyl-carrier protein] + NADP+ (R07763, EC 1.1.1.100). Catalysed by 3-oxoacyl-[acyl-carrier protein] reductase: LHFGNBLO_004989.
(3R)-3-Hydroxyoctadecanoyl-[acyl-carrier protein] <=> (2E)-Octadecenoyl-[acp]. (3R)-3-Hydroxyoctadecanoyl-[acyl-carrier protein] <=> (2E)-Octadecenoyl-[acp] + H2O (R07764, EC 2.3.1.-, 4.2.1.-). Catalysed by 3-hydroxyacyl-[acyl-carrier-protein] dehydratase: fabZ.
(2E)-Octadecenoyl-[acp] <=> Octadecanoyl-[acyl-carrier protein]. (2E)-Octadecenoyl-[acp] + NADH + H+ <=> Octadecanoyl-[acyl-carrier protein] + NAD+ (R07765, EC 1.3.1.9). Catalysed by enoyl-[acyl-carrier protein] reductase I: fabI.
Retinol <=> Retinal. Retinol + NAD+ <=> Retinal + NADH + H+ (R02124, EC 1.1.1.1). Catalysed by alcohol dehydrogenase: LHFGNBLO_003444; S-(hydroxymethyl)glutathione dehydrogenase / alcohol dehydrogenase: LHFGNBLO_003655; alcohol dehydrogenase, propanol-preferring: adhP (LHFGNBLO_005689).
CoA <=> Acyl-carrier protein. CoA + Apo-[acyl-carrier protein] <=> Adenosine 3',5'-bisphosphate + Acyl-carrier protein (R01625, EC 2.7.8.7). Catalysed by holo-[acyl-carrier protein] synthase: acpS (LHFGNBLO_005209).
Pantetheine 4'-phosphate <=> Dephospho-CoA. Dephospho-CoA + H2O <=> Pantetheine 4'-phosphate + AMP (R03036, EC 3.6.1.9). Catalysed by nucleoside triphosphate diphosphatase: mazG (LHFGNBLO_003929).
(S)-3-Hydroxybutanoyl-CoA <=> (R)-3-Hydroxybutanoyl-CoA (R03276, EC 5.1.2.3). Catalysed by 3-hydroxyacyl-CoA dehydrogenase / enoyl-CoA hydratase / 3-hydroxybutyryl-CoA epimerase: LHFGNBLO_000235.
3-Oxopropanoate <=> beta-Alanine. L-Alanine + 3-Oxopropanoate <=> Pyruvate + beta-Alanine (R00907, EC 2.6.1.18). Catalysed by beta-alanine--pyruvate transaminase: LHFGNBLO_003078.
2-Chloro-3-oxoadipate <=> 2,5-Dichloro-4-oxohex-2-enedioate. 2,5-Dichloro-4-oxohex-2-enedioate + 2 NADH + 2 H+ <=> 2-Chloro-3-oxoadipate + Hydrochloric acid + 2 NAD+ (R06848, EC 1.3.1.32). Catalysed by maleylacetate reductase: LHFGNBLO_002373.
2,5-Dichloro-4-oxohex-2-enedioate <=> 2,5-Dichloro-carboxymethylenebut-2-en-4-olide. 2,5-Dichloro-carboxymethylenebut-2-en-4-olide + H2O <=> 2,5-Dichloro-4-oxohex-2-enedioate (R06835, EC 3.1.1.45). Catalysed by carboxymethylenebutenolidase: LHFGNBLO_003181.
L-Glutamate <=> L-Glutamine. L-Glutamine + H2O <=> L-Glutamate + Ammonia (R00256, EC 3.5.1.2, 6.3.5.5). Catalysed by carbamoyl-phosphate synthase large subunit: carB; carbamoyl-phosphate synthase small subunit: carA; phosphoribosylformylglycinamidine synthase subunit PurQ / glutaminase: purQ.
L-Glutamate <=> D-Glutamate (R00260, EC 5.1.1.3). Catalysed by glutamate racemase: murI (LHFGNBLO_004244).
2-Oxoglutarate <=> L-Glutamate. 2 L-Glutamate + NADP+ <=> L-Glutamine + 2-Oxoglutarate + NADPH + H+ (R00114, EC 1.4.1.13). Catalysed by glutamate synthase (NADPH) large chain: gltB.
L-Glutamate <=> (S)-1-Pyrroline-5-carboxylate. (S)-1-Pyrroline-5-carboxylate + NAD+ + 2 H2O <=> L-Glutamate + NADH + H+ (R00707, EC 1.2.1.88). Catalysed by RHH-type transcriptional regulator, proline utilization regulon repressor / proline dehydrogenase / delta 1-pyrroline-5-carboxylate dehydrogenase: putA.
Glyoxylate <=> 2-Hydroxy-3-oxopropanoate. 2 Glyoxylate <=> 2-Hydroxy-3-oxopropanoate + CO2 (R00013, EC 4.1.1.47). Catalysed by tartronate-semialdehyde synthase: gcl (LHFGNBLO_003810).
(4R)-4-Hydroxy-2-oxoglutarate <=> L-erythro-4-Hydroxyglutamate. L-erythro-4-Hydroxyglutamate + 2-Oxoglutarate <=> (4R)-4-Hydroxy-2-oxoglutarate + L-Glutamate (R05052, EC 2.6.1.1). Catalysed by aspartate aminotransferase: LHFGNBLO_006297; aspartate aminotransferase: LHFGNBLO_003930.
L-erythro-4-Hydroxyglutamate <=> L-1-Pyrroline-3-hydroxy-5-carboxylate. L-1-Pyrroline-3-hydroxy-5-carboxylate + NAD+ + 2 H2O <=> L-erythro-4-Hydroxyglutamate + NADH + H+ (R04444, EC 1.2.1.88). Catalysed by RHH-type transcriptional regulator, proline utilization regulon repressor / proline dehydrogenase / delta 1-pyrroline-5-carboxylate dehydrogenase: putA.
L-erythro-4-Hydroxyglutamate <=> L-1-Pyrroline-3-hydroxy-5-carboxylate. L-1-Pyrroline-3-hydroxy-5-carboxylate + NADP+ + 2 H2O <=> L-erythro-4-Hydroxyglutamate + NADPH + H+ (R04445, EC 1.2.1.88). Catalysed by RHH-type transcriptional regulator, proline utilization regulon repressor / proline dehydrogenase / delta 1-pyrroline-5-carboxylate dehydrogenase: putA.
